Path2Models BMID000000140981: Glutathione metabolism
Organism: Nautilia profundicola (strain ATCC BAA-1463 / DSM 18972 / AmH)
6 reactions and 4 genes.
The model assigns no subsystems; reactions are grouped by the KEGG pathway of their KEGG reaction, so a group may be only a fragment of its pathway. Arrows are two-way because the pipeline did not curate directions.

reaction | equation | compartment | EC | gene rule | PMID
MNXR4895_i: S-adenosylmethioninamine:spermidine 3-aminopropyltransferase | H(+) + 5'-S-methyl-5'-thioadenosine + spermine(4+) ⇌ spermidine(3+) + S-adenosylmethioninaminium | intracellular | 2.5.1.16, 2.5.1.22 | NAMH_0034 | -
MNXR4892_i: S-adenosylmethioninamine:putrescine 3-aminopropyltransferase | H(+) + spermidine(3+) + 5'-S-methyl-5'-thioadenosine ⇌ putrescine + S-adenosylmethioninaminium | intracellular | 2.5.1.16 | NAMH_0034 | -
MNXR60752_i: S-adenosylmethioninamine:cadaverine 3-aminopropyltransferase | H(+) + 5'-S-methyl-5'-thioadenosine + aminopropylcadaverine ⇌ S-adenosylmethioninaminium + cadaverine | intracellular | 2.5.1.16 | NAMH_0034 | -
MNXR31729_i: Isocitrate:NADP+ oxidoreductase (decarboxylating) | CO(2) + 2-oxoglutarate + NADPH ⇌ NADP(+) + isocitrate(3-) | intracellular | 1.1.1.42 | NAMH_1235 | -
MNXR718_i: L-cysteinylglycine dipeptidase | H2O + L-cysteinylglycine ⇌ glycine + L-cysteine zwitterion | intracellular | 3.4.11.1, 3.4.11.2, 3.4.11.23, 3.4.13.-, 3.4.13.18, 3.4.13.3 | NAMH_0919 or NAMH_0507 | -
MNXR15854_i: R04951 | H2O + R-S-Cysteinylglycine ⇌ S-alkyl-L-cysteine + glycine | intracellular | 3.4.11.1, 3.4.11.2, 3.4.11.23, 3.4.13.- | NAMH_0919 or NAMH_0507 | -